AGORA2 Salmonella enterica subsp enterica serovar Typhi str Ty2: Pyruvate metabolism
Organism: Salmonella enterica subsp enterica serovar Typhi str Ty2
33 reactions and 64 genes.

- H2O + S-(2-Hydroxyacyl)glutathione <=> 2-Hydroxy carboxylate + Reduced glutathione in the cytosol. S-(2-Hydroxyacyl)glutathione hydrolase, encoded by WP_000286121.1.
- Reduced glutathione + methylglyoxal => (R)-S-lactoylglutathionate(1-) in the cytosol. Lactoylglutathione Lyase (EC 4.4.1.5), encoded by T_RS06650 or WP_001237787.1.
- H2O + (R)-S-lactoylglutathionate(1-) => Reduced glutathione + H+ + D-lactate in the cytosol. Hydroxyacylglutathione Hydrolase (EC 3.1.2.6), encoded by (WP_001052766.1 or T_RS13230) or WP_000286121.1.
- 2 Ferricytochrome c + D-lactate => 2 Ferrocytochrome C + 2 H+ + Pyruvate in the cytosol. D-Lactate dehydrogenase irreversible (EC 1.1.2.4, 1.1.2.5), encoded by T_RS07890 or WP_000095234.1 or T_RS03480.
- 2-Oxobutanoate + H+ + Pyruvate => (S)-2-Aceto-2-hydroxybutanoate + CO2 in the cytosol. 2-aceto-2-hydroxybutanoate synthase (EC 2.2.1.6), encoded by WP_000168445.1.
- Acetylenedicarboxylate + H2O + H+ <=> CO2 + Pyruvate in the cytosol. acetylenedicarboxylate carboxy-lyase (pyruvate-forming), encoded by WP_001173241.1.
- D-lactate + NAD+ <=> H+ + NADH + Pyruvate in the cytosol. D-Lactate Dehydrogenase (EC 1.1.1.28), encoded by (WP_000095234.1 or T_RS03480 or T_RS07890) or (WP_000095234.1 or T_RS03480 or T_RS07890).
- CoA + Pyruvate => Acetyl-CoA + Formate in the cytosol. pyruvate formate lyase (EC 2.3.1.54), encoded by (T_RS09985 or T_RS10410 or T_RS16035) or (T_RS10000 or T_RS10405).
- Acetaldehyde + CoA + NAD+ <=> Acetyl-CoA + H+ + NADH in the cytosol. acetaldehyde dehydrogenase (acetylating) (EC 1.2.1.10), encoded by T_RS01995 or T_RS08455.
- Acetyl-CoA + Carboxybiotin-carboxyl-carrier protein => Holocarboxylase (biotin covalent bound to Lys residue of apoC) + Malonyl-CoA in the cytosol. Acetyl-CoA:carbon-dioxide ligase (ADP-forming) (EC 6.4.1.2), encoded by T_RS02520 and T_RS01170.
- Acetyl-CoA + CO2 + Reduced ferredoxin <=> CoA + Oxidized ferredoxin + H+ + Pyruvate in the cytosol. Pyruvate-flavodoxin oxidoreductase (EC 1.2.7.-) (EC 1.2.7.1), encoded by T_RS07910.
- H2O + Pyruvate + Ubiquinone-8 => Acetate + CO2 + Ubiquinol-8 in the cytosol. pyruvate oxidase (EC 1.2.2.2), encoded by T_RS10175.
- Acetate + ATP <=> Acetyl phosphate + ADP in the cytosol. acetate kinase (EC 2.7.2.1), encoded by (WP_000095689.1 or T_RS02670 or T_RS16040) or (WP_000120652.1 or WP_001001859.1 or T_RS16040).
- Acetyl phosphate + H2O => Acetate + H+ + phosphate in the cytosol. acylphosphatase (2) (EC 3.6.1.7), encoded by T_RS09355.
- Acetate + Diphosphate => Acetyl phosphate + phosphate in the cytosol. Pyrophosphate:acetate phosphotransferase, encoded by WP_000855341.1 or T_RS22895 or T_RS11845 or WP_000428744.1.
- Acetyl-CoA + phosphate <=> Acetyl phosphate + CoA in the cytosol. phosphotransacetylase (EC 2.3.1.8), encoded by T_RS02665 or WP_000582913.1 or WP_000086690.1.
- H+ + Pyruvate => Acetaldehyde + CO2 in the cytosol. pyruvate decarboxylase (EC 4.1.1.1), encoded by T_RS02290 or T_RS02290.
- H+ + O2 + phosphate + Pyruvate => Acetyl phosphate + CO2 + Hydrogen peroxide in the cytosol. pyruvate oxidase (EC 1.2.3.3), encoded by WP_000815309.1.
- D-lactate + Ubiquinone-8 => Pyruvate + Ubiquinol-8 in the cytosol. D-lactate dehydrogenase (EC 1.1.2.4), encoded by T_RS07890 or T_RS03480 or WP_000095234.1.
- Aminoacetaldehyde + H2O + NAD+ <=> Glycine + 2 H+ + NADH in the cytosol. aldehyde dehydrogenase (aminoacetaldehyde, nad[c]) (EC 1.2.1.3), encoded by WP_001075647.1 or WP_000153505.1 or T_RS15460 or WP_000183998.1 or WP_001097666.1.
- (R)-Acetoin <=> (S)-Acetoin in the cytosol. (R)-Acetoin racemase, encoded by T_RS17980 or WP_000816285.1 or WP_001088043.1 or T_RS20455.
- CO2 + NADH + Succinyl-CoA => 2-Oxoglutarate + CoA + NAD+ in the cytosol. 2-Oxogluterate synthase (EC 1.2.4.2, 1.8.1.4, 2.3.1.61), encoded by T_RS10900 or T_RS10895 or WP_000972985.1.
- D-Glyceraldehyde + H+ + NADH <=> Glycerol + NAD+ in the cytosol. alcohol dehydrogenase (glycerol) (EC 1.1.1.1), encoded by WP_000787713.1 or T_RS08455 or WP_000864933.1 or T_RS07550.
- enol-Oxaloacetate <=> Acetylenedicarboxylate + H2O in the cytosol. 2-Hydroxyethylenedicarboxylate hydro-lyase, encoded by WP_001173241.1.
- H2O + (S)-lactaldehyde + NAD+ => 2 H+ + L-lactate + NADH in the cytosol. Lactaldehyde Dehydrogenase (EC 1.2.1.22), encoded by T_RS19530 or T_RS18160.
- L-lactate => Acetaldehyde + Formate in the cytosol. S lactate acetaldehyde lyase formate forming, encoded by T_RS23450.
- 2 Ferricytochrome c + L-lactate => 2 Ferrocytochrome C + 2 H+ + Pyruvate in the cytosol. L-Lactate dehydrogenase, irreversible, encoded by T_RS19460.
- L-lactate + Ubiquinone-8 => Pyruvate + Ubiquinol-8 in the cytosol. L-Lactate dehydrogenase (ubiquinone) (EC 1.1.2.3), encoded by T_RS19460.
- L-lactate + Menaquinone 8 => Menaquinol 8 + Pyruvate in the cytosol. L-Lactate dehydrogenase (menaquinone) (EC 1.1.2.3), encoded by T_RS19460.
- glycolaldehyde + H+ + NADH <=> 1,2-Ethanediol + NAD+ in the cytosol. Lactaldehyde reductase (glycolaldehyde), encoded by WP_000013573.1 or WP_000009255.1 or T_RS14615.
- L-malate + NADP+ => CO2 + NADPH + Pyruvate in the cytosol. Malic Enzyme (NADP) (EC 1.1.1.40), encoded by WP_000344299.1 or T_RS01950.
- Dihydroxyacetone phosphate => methylglyoxal + phosphate in the cytosol. Methylglyoxal Synthase (EC 4.2.3.3), encoded by WP_000424187.1 or T_RS09400.
- CO2 + H2O + Phosphoenolpyruvate => H+ + Oxaloacetate + phosphate in the cytosol. phosphoenolpyruvate carboxylase (EC 4.1.1.31), encoded by WP_001005544.1 or T_RS17810.

Genes: WP_000286121.1, WP_001075647.1, WP_000153505.1, T_RS15460, WP_000183998.1, WP_001097666.1, T_RS01995, T_RS08455, T_RS02520, T_RS01170, WP_000168445.1, WP_000095689.1, T_RS02670, T_RS16040, WP_000120652.1, WP_001001859.1, WP_001173241.1, T_RS17980, WP_000816285.1, WP_001088043.1, T_RS20455, T_RS09355, T_RS10900, T_RS10895, WP_000972985.1, WP_000787713.1, WP_000864933.1, T_RS07550, T_RS07890, WP_000095234.1, T_RS03480, WP_001052766.1, T_RS13230, T_RS23450, T_RS19530, T_RS18160, WP_000013573.1, WP_000009255.1, T_RS14615, T_RS06650, WP_001237787.1, T_RS19460, WP_000344299.1, T_RS01950, WP_000424187.1, T_RS09400, T_RS09985, T_RS10410, T_RS16035, T_RS10000, T_RS10405, T_RS07910, T_RS10175, WP_001005544.1, T_RS17810, WP_000855341.1, T_RS22895, T_RS11845, WP_000428744.1, T_RS02665, WP_000582913.1, WP_000086690.1, T_RS02290, WP_000815309.1